One subsystem of AGORA2 Bacteroides fragilis HMW 615, a genome-scale metabolic model of Bacteroides fragilis HMW 615, version 2.01: 15 reactions and 17 genes.

1. Erythrose 4-phosphate dehydrogenase, EC 1.2.1.72
   D-Erythrose 4-phosphate + H2O + NAD+ <=> 4-Phospho-D-erythronate + 2 H+ + NADH  (cytosol)
   Genes: HMPREF1204_RS19965
   MetaNetX MNXR1822

2. Erythronate 4-phosphate (4per) dehydrogenase, EC 1.1.1.290
   4-Phospho-D-erythronate + NAD+ <=> H+ + NADH + 2-Oxo-3-hydroxy-4-phosphobutanoate  (cytosol)
   Genes: 1073387.4.4511_4.peg or 1073387.4.4645_4.peg or 1073387.4.985_3.peg
   MetaNetX MNXR4160

3. O-Phospho-4-hydroxy-L-threonine:2-oxoglutarate aminotransferase, EC 2.6.1.52
   L-glutamate + 2-Oxo-3-hydroxy-4-phosphobutanoate <=> 2-Oxoglutarate + O-Phospho-4-hydroxy-L-threonine  (cytosol)
   Genes: 1073387.4.4512.peg
   MetaNetX MNXR32039

4. 4-Hydroxy-L-threonine synthase, EC 4.2.3.1
   H2O + O-Phospho-4-hydroxy-L-threonine => 4-Hydroxy-L-threonine + phosphate  (cytosol)
   Genes: WP_005813452.1 or HMPREF1204_RS18495
   MetaNetX MNXR239

5. 4-Hydroxy-L-threonine decarboxylase
   4-Hydroxy-L-threonine + H+ <=> 3-Aminopropane-1,2-diol + CO2  (cytosol)
   Genes: WP_032534652.1

6. NAD-dependent threonine 4-phosphate dehydrogenase, EC 1.1.1.262
   NAD+ + O-Phospho-4-hydroxy-L-threonine <=> 2-Amino-3-oxo-4-phosphonooxybutyrate + H+ + NADH  (cytosol)
   Genes: 1073387.4.167_6.peg
   MetaNetX MNXR85368

7. 4-hydroxythreonine-4-phosphate dehydrogenase, EC 1.1.1.262
   2-Amino-3-oxo-4-phosphonooxybutyrate + H+ => 3-Amino-2-oxopropyl phosphate + CO2  (cytosol)
   Genes: HMPREF1204_RS20480
   MetaNetX MNXR85587

8. pyridoxine 5-phosphate synthase, EC 2.6.99.2
   3-Amino-2-oxopropyl phosphate + 1-deoxy-D-xylulose 5-phosphate => 2 H2O + H+ + Pyridoxine 5-phosphate + phosphate  (cytosol)
   Genes: 1073387.4.4310.peg
   MetaNetX MNXR8716

9. Pyridoxine 5-Phosphate Oxidase, EC 1.4.3.5
   O2 + Pyridoxine 5-phosphate => Hydrogen peroxide + Pyridoxal 5-phosphate  (cytosol)
   Genes: 1073387.4.2303.peg or 1073387.4.3413.peg
   MetaNetX MNXR4138

10. pyridoxine 5-phosphate oxidase (anaerboic, EC 1.4.3.5
   NAD+ + Pyridoxine 5-phosphate => H+ + NADH + Pyridoxal 5-phosphate  (cytosol)

11. 4-(phosphonooxy)threonine:NAD oxidoreductase
   NAD+ + O-Phospho-4-hydroxy-L-threonine <=> 3-Amino-2-oxopropyl phosphate + CO2 + NADH  (cytosol)
   Genes: HMPREF1204_RS20480

12. Pyridoxamine Kinase, EC 2.7.1.35
   ATP + Pyridoxamine => ADP + H+ + Pyridoxamine 5-phosphate  (cytosol)
   Genes: HMPREF1204_RS03620
   Rhea 25107; KEGG R02493; MetaNetX MNXR103357

13. Pyridoxamine 5-Phosphate Oxidase, EC 1.4.3.5
   H2O + O2 + Pyridoxamine 5-phosphate => Hydrogen peroxide + Ammonium + Pyridoxal 5-phosphate  (cytosol)
   Genes: HMPREF1204_RS05890 or WP_032496700.1
   MetaNetX MNXR84084

14. Pyridoxal Kinase, EC 2.7.1.35
   ATP + Pyridoxal => ADP + H+ + Pyridoxal 5-phosphate  (cytosol)
   Genes: 1073387.4.3914_11.peg
   Rhea 10227; KEGG R00174; MetaNetX MNXR103361

15. Pyridoxine Kinase, EC 2.7.1.35
   ATP + Pyridoxine => ADP + H+ + Pyridoxine 5-phosphate  (cytosol)
   Genes: HMPREF1204_RS03620
   Rhea 25111; KEGG R01909; MetaNetX MNXR103362

Subsystem: Vitamin B6 metabolism